AGORA2 Staphylococcus aureus M0547: Naphthalene degradation
Organism: Staphylococcus aureus M0547
3 reactions and 1 gene.

- 4-Hydroxymethylsalicylate + 2 H+ + NADH + O2 -> 4-Hydroxymethylcatechol + CO2 + H2O + NAD+ in the cytosol. salicylate,NADH:oxygen oxidoreductase (EC 1.14.13.1), encoded by U1U_RS05930. MetaNetX MNXR74932.
- 2 H+ + m-Cresotic acid + NADH + O2 -> 4-Methylcatechol + CO2 + H2O + NAD+ in the cytosol. salicylate,NADH:oxygen oxidoreductase (EC 1.14.13.1), encoded by U1U_RS05930. MetaNetX MNXR60327.
- 3-Methylsalicylate + 2 H+ + NADH + O2 -> 3-Methylcatechol + CO2 + H2O + NAD+ in the cytosol. salicylate,NADH:oxygen oxidoreductase (EC 1.14.13.1), encoded by U1U_RS05930. MetaNetX MNXR60320.